One subsystem of PP2016-00593DR3_Data3Model_Photoautotrophy (Apolinario8/UC_projeto), a genome-scale metabolic model of an organism or community that the file does not name: 19 reactions and 11 genes.
The model file names no subsystems; reactions are grouped by the subsystem or pathway that their identifiers have in BiGG, VMH, KEGG or MetaCyc, so a group may be only a fragment of its pathway.

- 3-Hydroxyoctadecanoyl-CoA → H2O + (2E)-Octadecenoyl-CoA in the cytoplasm. 3-hydroxyacyl-CoA dehydratase (18:1(2E)) (EC 4.2.1.134, 4.2.1.17), encoded by maker_Scaffold_435-augustus-gene-0.165.
- Acetyl-CoA + Carboxybiotin-carboxyl-carrier protein ⇌ Holo-[carboxylase] + Malonyl-CoA in the chloroplast. acetyl-CoA carboxylase (biotin-dependent) (EC 6.4.1.2), encoded by (snap_masked_Scaffold_1320-abinit-gene-0.2) or (maker_Scaffold_756-augustus-gene-0.65).
- acyl carrier protein + Malonyl-CoA ⇌ CoA + Malonyl-[acyl-carrier protein] in the chloroplast. malonyl-CoA:[acyl-carrier-protein] S-malonyltransferase (EC 2.3.1.-, 2.3.1.0, 2.3.1.39), encoded by (genemark_Scaffold_2199-abinit-gene-0.5) or (maker_Scaffold_1114-augustus-gene-0.42).
- Acetyl-ACP + Malonyl-[acyl-carrier protein] → acyl carrier protein + Acetoacetyl-ACP + CO2 in the chloroplast. beta-ketoacyl-ACP synthase (EC 2.3.1.-, 2.3.1.179, 2.3.1.180), encoded by (maker_Scaffold_3095-snap-gene-0.8) or (maker_Scaffold_805-augustus-gene-0.126) or (genemark_Scaffold_2003-abinit-gene-0.4).
- Acetyl-CoA + acyl carrier protein → Acetyl-ACP + CoA in the chloroplast. beta-ketoacyl-acyl-carrier-protein synthase III (EC 2.3.1.-, 2.3.1.179, 2.3.1.180), encoded by maker_Scaffold_89-snap-gene-1.302.
- Crotonoyl-CoA + H2O ⇌ (S)-3-Hydroxybutanoyl-CoA in the glyoxysome. (S)-3-Hydroxybutanoyl-CoA hydro-lyase (EC 4.2.1.150, 4.2.1.17, 4.2.1.55), encoded by (maker_Scaffold_1108-snap-gene-0.33) or (maker_Scaffold_1221-augustus-gene-0.36).
- (S)-3-Hydroxybutanoyl-CoA + NAD+ ⇌ Acetoacetyl-CoA + H+ + NADH in the glyoxysome. (S)-3-Hydroxybutanoyl-CoA:NAD oxidoreductase (EC 1.1.1.35), encoded by (maker_Scaffold_1108-snap-gene-0.33) or (maker_Scaffold_1221-augustus-gene-0.36).
- H2O + trans-Hex-2-enoyl-CoA ⇌ (S)-3-Hydroxyhexanoyl-CoA in the glyoxysome. (S)-Hydroxyhexanoyl-CoA hydro-lyase (EC 4.2.1.17, 4.2.1.74), encoded by (maker_Scaffold_1108-snap-gene-0.33) or (maker_Scaffold_1221-augustus-gene-0.36).
- (S)-3-Hydroxyhexanoyl-CoA + NAD+ ⇌ 3-Oxohexanoyl-CoA + H+ + NADH in the glyoxysome. (S)-hydroxyhexanoyl-CoA:NAD oxidoreductase (EC 1.1.1.211, 1.1.1.35), encoded by (maker_Scaffold_1108-snap-gene-0.33) or (maker_Scaffold_1221-augustus-gene-0.36).
- H2O + trans-Oct-2-enoyl-CoA ⇌ (S)-3-Hydroxyoctanoyl-CoA in the glyoxysome. (S)-Hydroxyoctanoyl-CoA hydro-lyase (EC 4.2.1.17, 4.2.1.74), encoded by (maker_Scaffold_1108-snap-gene-0.33) or (maker_Scaffold_1221-augustus-gene-0.36).
- (S)-3-Hydroxyoctanoyl-CoA + NAD+ ⇌ 3-Oxooctanoyl-CoA + H+ + NADH in the glyoxysome. (S)-hydroxyoctanoyl-CoA:NAD oxidoreductase (EC 1.1.1.211, 1.1.1.35), encoded by (maker_Scaffold_1108-snap-gene-0.33) or (maker_Scaffold_1221-augustus-gene-0.36).
- trans-Dec-2-enoyl-CoA + H2O ⇌ (S)-3-Hydroxydecanoyl-CoA in the glyoxysome. (S)-Hydroxydecanoyl-CoA hydro-lyase (EC 4.2.1.17, 4.2.1.74), encoded by (maker_Scaffold_1108-snap-gene-0.33) or (maker_Scaffold_1221-augustus-gene-0.36).
- (S)-3-Hydroxydecanoyl-CoA + NAD+ ⇌ 3-Oxodecanoyl-CoA + H+ + NADH in the glyoxysome. (S)-hydroxydecanoyl-CoA:NAD oxidoreductase (EC 1.1.1.211, 1.1.1.35), encoded by (maker_Scaffold_1108-snap-gene-0.33) or (maker_Scaffold_1221-augustus-gene-0.36).
- trans-Dodec-2-enoyl-CoA + H2O ⇌ (S)-3-Hydroxydodecanoyl-CoA in the glyoxysome. (S)-3-Hydroxydodecanoyl-CoA hydro-lyase (EC 4.2.1.17, 4.2.1.74), encoded by (maker_Scaffold_1108-snap-gene-0.33) or (maker_Scaffold_1221-augustus-gene-0.36).
- (S)-3-Hydroxydodecanoyl-CoA + NAD+ ⇌ 3-Oxododecanoyl-CoA + H+ + NADH in the glyoxysome. (S)-3-hydroxydodecanoyl-CoA:NAD oxidoreductase (EC 1.1.1.211, 1.1.1.35), encoded by (maker_Scaffold_1108-snap-gene-0.33) or (maker_Scaffold_1221-augustus-gene-0.36).
- H2O + trans-Tetradec-2-enoyl-CoA ⇌ (S)-3-Hydroxytetradecanoyl-CoA in the glyoxysome. (S)-3-Hydroxytetradecanoyl-CoA hydro-lyase (EC 4.2.1.17, 4.2.1.74), encoded by (maker_Scaffold_1108-snap-gene-0.33) or (maker_Scaffold_1221-augustus-gene-0.36).
- (S)-3-Hydroxytetradecanoyl-CoA + NAD+ ⇌ 3-Oxotetradecanoyl-CoA + H+ + NADH in the glyoxysome. (S)-3-Hydroxytetradecanoyl-CoA:NAD oxidoreductase (EC 1.1.1.211, 1.1.1.35), encoded by (maker_Scaffold_1108-snap-gene-0.33) or (maker_Scaffold_1221-augustus-gene-0.36).
- H2O + trans-Hexadec-2-enoyl-CoA ⇌ (S)-3-Hydroxyhexadecanoyl-CoA in the glyoxysome. (S)-3-Hydroxyhexadecanoyl-CoA hydro-lyase (EC 4.2.1.17, 4.2.1.74), encoded by (maker_Scaffold_1108-snap-gene-0.33) or (maker_Scaffold_1221-augustus-gene-0.36).
- (S)-3-Hydroxyhexadecanoyl-CoA + NAD+ ⇌ 3-Oxohexadecanoyl-CoA + H+ + NADH in the glyoxysome. (S)-3-Hydroxyhexadecanoyl-CoA:NAD oxidoreductase (EC 1.1.1.211, 1.1.1.35), encoded by (maker_Scaffold_1108-snap-gene-0.33) or (maker_Scaffold_1221-augustus-gene-0.36).

Subsystem: Membrane Lipid Metabolism